Path2Models BMID000000141532: Phenylalanine metabolism
Organism: Coxiella burnetii (strain Dugway 5J108-111)
13 reactions and 6 genes.
The model assigns no subsystems; reactions are grouped by the KEGG pathway of their KEGG reaction, so a group may be only a fragment of its pathway. Arrows are two-way because the pipeline did not curate directions.

reaction | equation | compartment | EC | gene rule | PMID
L-Phenylalanine:2-oxoglutarate aminotransferase | 2-oxoglutarate + L-phenylalanine ⇌ keto-phenylpyruvate + L-glutamate | intracellular | 2.6.1.1, 2.6.1.24, 2.6.1.42, 2.6.1.5, 2.6.1.57, 2.6.1.58, 2.6.1.60, 2.6.1.7, 2.6.1.9 | CBUD_1545 or MetaCyc_GJTP_1630_MONOMER | -
L-phenylalanine:NAD+ oxidoreductase (deaminating) | H2O + NAD(+) + L-phenylalanine ⇌ H(+) + NADH(2-) + NH4(+) + keto-phenylpyruvate | intracellular | 1.4.1.20, 1.4.1.9 | CBUD_1545 | -
(S)-3-hydroxyacyl-CoA:NAD+ oxidoreductase | H(+) + NADH(2-) + 3-oxoadipyl-CoA(5-) ⇌ 3-hydroxyadipyl-CoA + NAD(+) | intracellular | 1.1.1.157, 1.1.1.35 | CBUD_1487 or MetaCyc_GJTP_971_MONOMER | -
(3S)-3-hydroxyacyl-CoA hydro-lyase | H2O + 2,3-didehydroadipoyl-CoA ⇌ 3-hydroxyadipyl-CoA | intracellular | 4.2.1.17 | CBUD_1487 | -
acetaldehyde:NAD+ oxidoreductase (CoA-acetylating) | H(+) + NADH(2-) + acetyl-CoA(4-) ⇌ CoA + acetaldehyde + NAD(+) | intracellular | 1.2.1.10 | - | -
L-Phenylalanine:oxygen oxidoreductase (deaminating) | H2O + dioxygen + L-phenylalanine ⇌ NH4(+) + keto-phenylpyruvate + hydrogen peroxide | intracellular | 1.4.3.2 | CBUD_1545 | -
L-phenylalanine:pyruvate aminotransferase | pyruvate + L-phenylalanine ⇌ keto-phenylpyruvate + L-alanine zwitterion | intracellular | 2.6.1.58 | CBUD_1545 | -
N-Benzoylglycine amidohydrolase | benzoate + glycine ⇌ N-benzoylglycine + H2O | intracellular | 3.5.1.32 | CBUD_1720 | -
2-oxepin-2(3H)-ylideneacetyl-CoA hydrolyase | H2O + oxepin-CoA ⇌ 3-oxo-5,6-dehydrosuberyl-CoA semialdehyde | intracellular | 3.7.1.16 | - | -
3-oxo-5,6-dehydrosuberyl-CoA semialdehyde:NADP+ oxidoreductase | H2O + 3-oxo-5,6-dehydrosuberyl-CoA semialdehyde + NADP(+) ⇌ 2 H(+) + 3-oxo-5,6-dehydrosuberyl-CoA + NADPH | intracellular | 1.17.1.7 | - | -
2-(1,2-epoxy-1,2-dihydrophenyl)acetyl-CoA isomerase | oxepin-CoA ⇌ 2-(1,2-epoxy-1,2-dihydrophenyl)acetyl-CoA | intracellular | 5.3.3.18 | MetaCyc_GJTP_1135_MONOMER | -
phenylacetyl-CoA:oxygen oxidoreductase (1,2-epoxidizing) | H2O + 2-(1,2-epoxy-1,2-dihydrophenyl)acetyl-CoA + NADP(+) ⇌ H(+) + dioxygen + phenylacetyl-CoA(4-) + NADPH | intracellular | 1.14.13.149 | - | -
Phenylacetate:CoA ligase | diphosphate(3-) + AMP + phenylacetyl-CoA(4-) ⇌ CoA + ATP + phenylacetate | intracellular | 6.2.1.-, 6.2.1.30 | - | -